AGORA2 Serratia marcescens WW4: Reactions with no subsystem
Organism: Serratia marcescens WW4
23 reactions and 7 genes.

1. ATP synthase (four protons for one ATP), periplasmatic
   ADP [cytosol] + 4 H+ [periplasm] + phosphate [cytosol] → ATP [cytosol] + H2O [cytosol] + 3 H+ [cytosol]

2. cytochrome oxidase bd (ubiquinol-8: 2 protons), periplasmatic
   2 H+ [cytosol] + 0.5 O2 [cytosol] + Ubiquinol-8 [cytosol] → H2O [cytosol] + 2 H+ [periplasm] + Ubiquinone-8 [cytosol]

3. formate dehydrogenase (quinone-8: 2 protons), periplasmatic
   Formate [cytosol] + 3 H+ [cytosol] + Ubiquinone-8 [cytosol] → CO2 [cytosol] + 2 H+ [periplasm] + Ubiquinol-8 [cytosol]

4. FMNH2-dependent monooxygenase, EC 1.14.14.5
   Reduced FMN + Isethionic acid + O2 → FMN + glycolaldehyde + H2O + H+ + Sulfite  (cytosol)
   Genes: SMWW4_RS16100 or SMWW4_RS08735

5. FMNH2-dependent monooxygenase (methanesulfonate), EC 1.14.14.34, 1.14.14.5, 1.14.14.
   Reduced FMN + methanesulfonate + O2 → formaldehyde + FMN + H2O + H+ + Sulfite  (cytosol)
   Genes: SMWW4_RS08735 or SMWW4_RS16100

6. FMNH2-dependent monooxygenase (ethanesulfonate)
   ethanesulfonate + Reduced FMN + O2 → Acetaldehyde + FMN + H2O + H+ + Sulfite  (cytosol)
   Genes: SMWW4_RS16100 or SMWW4_RS08735

7. FMNH2-dependent monooxygenase (butanesulfonate), EC 1.14.14.5
   butanesulfonate + Reduced FMN + O2 → Butanal + FMN + H2O + H+ + Sulfite  (cytosol)
   Genes: SMWW4_RS16100 or SMWW4_RS08735

8. FMN-dependent monooxygenase (hexanesulfonate)
   Reduced FMN + hexanesulfonate + O2 → FMN + H2O + H+ + hexanal + Sulfite  (cytosol)
   Genes: SMWW4_RS16100 or SMWW4_RS08735

9. FMNH2-dependent monooxygenase (sulfoacetate)
   Reduced FMN + O2 + sulfoacetate → FMN + glyoxylate + H2O + H+ + Sulfite  (cytosol)
   Genes: SMWW4_RS08735 or SMWW4_RS16100

10. frdo, EC 1.18.1.2
   Reduced ferredoxin + NADP+ → Oxidized ferredoxin + H+ + NADPH  (cytosol)
   Genes: SMWW4_RS23960

11. hydrogenase (ubiquinone-8: 2 protons), periplasmatic
   Hydrogen [cytosol] + 2 H+ [cytosol] + Ubiquinone-8 [cytosol] → 2 H+ [periplasm] + Ubiquinol-8 [cytosol]

12. NADH dehydrogenase (ubiquinone-8 ), EC 1.6.5.3
   H+ + NADH + Ubiquinone-8 → NAD+ + Ubiquinol-8  (cytosol)
   Genes: SMWW4_RS09580 or SMWW4_RS18315

13. NADH dehydrogenase (ubiquinone-8 & 3.5 protons), periplasmatic
   4.5 H+ [cytosol] + NADH [cytosol] + Ubiquinone-8 [cytosol] → 3.5 H+ [periplasm] + NAD+ [cytosol] + Ubiquinol-8 [cytosol]

14. Nitrate reductase (Ubiquinol-8), periplasmatic
   2 H+ [cytosol] + Nitrate [cytosol] + Ubiquinol-8 [cytosol] → H2O [cytosol] + 2 H+ [periplasm] + Nitrite [cytosol] + Ubiquinone-8 [cytosol]

15. nitrite Reductase (NADH), EC 1.7.1.15
   5 H+ + 3 NADH + Nitrite → 2 H2O + 3 NAD+ + Ammonium  (cytosol)
   Genes: SMWW4_RS23015 and unknown gene and SMWW4_RS23020

16. Nitrite reductase (NADP), EC 1.7.1.4
   5 H+ + 3 NADPH + Nitrite → 2 H2O + 3 NADP+ + Ammonium  (cytosol)
   Genes: SMWW4_RS23015 or SMWW4_RS23020

17. cytochrome oxidase bd (menaquinol-8: 2 protons), periplasmatic
   2 H+ [cytosol] + Menaquinol 8 [cytosol] + 0.5 O2 [cytosol] → H2O [cytosol] + 2 H+ [periplasm] + Menaquinone 8 [cytosol]

18. NADH dehydrogenase (menaquinone-8 & 0 protons), EC 1.6.5.3
   H+ + Menaquinone 8 + NADH → Menaquinol 8 + NAD+  (cytosol)
   Genes: SMWW4_RS18315 or SMWW4_RS09580

19. Nitrate reductase (Menaquinol-8), periplasmatic
   2 H+ [cytosol] + Menaquinol 8 [cytosol] + Nitrate [cytosol] → H2O [cytosol] + 2 H+ [periplasm] + Menaquinone 8 [cytosol] + Nitrite [cytosol]

20. bio1
   0.0079397 10-Formyltetrahydrofolate + 0.0079397 2-Demethylmenaquinone 8 + 0.0079397 5-Methyltetrahydrofolate + 0.0079397 acyl carrier protein + 0.0018061 Peptidoglycan polymer (n subunits) + 0.0079397 Adenosylcobalamin + 0.26756 L-alanine + 0.0079397 S-Adenosyl-L-methionine + 0.1934 L-arginine + 0.14833 L-asparagine + 0.14833 L-aspartate + 41.2914 ATP + 0.0079397 calcium(2+) + 0.0079397 Chloride + 0.0085871 cardiolipin (tetraoctadecanoyl, n-C18:0) + 0.0085871 cardiolipin (14-methyl-hexadecanoyl, anteiso-C17) + 0.0085871 cardiolipin (15-methyl-hexadecanoyl, iso-C17) + 0.0079397 CoA + 0.0079397 Co2+ + 0.025039 core oligosaccharide lipid A + 0.026124 CTP + 0.0079397 Cu2+ + 0.056954 L-cysteine + 0.010883 dATP + 0.015988 dCTP + 0.015988 dGTP + DNA replication + 0.010883 dTTP + 0.0079397 FAD + 0.0079397 Fe2+ + 0.0079397 Fe3+ + 0.261 L-glutamine + 0.261 L-glutamate + 0.40933 Glycine + 0.0079397 Reduced glutathione + 0.042403 GTP + 41.257 H+ + 0.081948 L-histidine + 0.27043 L-isoleucine + 0.0079397 potassium + 0.02504 KDO(2)-lipid IV(A) with laurate + 0.34746 L-leucine + 0.3237 L-lysine + 0.1135 L-methionine + 0.0079397 magnesium + 0.0079397 Mn2+ + 0.0079397 Menaquinone 8 + 0.0079397 NAD+ + 0.0079397 NADP+ + 0.0085871 phosphatidylethanolamine (dioctadecanoyl, n-C18:0) + 0.0085871 Phosphatidylethanolamine (14-methyl-hexadecanoyl, anteiso-C17) + 0.0085871 Phosphatidylethanolamine (15-methyl-hexadecanoyl, iso-C17) + 0.0085871 Phosphatidylglycerol (dioctadecanoyl, n-C18:0) + 0.0085871 Phosphatidylglycerol (14-methyl-hexadecanoyl, anteiso-C17) + 0.0085871 Phosphatidylglycerol (15-methyl-hexadecanoyl, iso-C17) + 0.17619 L-phenylalanine + 0.0079397 Protoheme + 0.16103 L-proline + Protein biosynthesis + 0.0079397 Putrescine + 0.0079397 Pyridoxal 5-phosphate + 0.0079397 Ubiquinone-8 + 0.0079397 Riboflavin + RNA transcription + 0.21675 L-serine + 0.0079397 Siroheme + 0.0079397 sulfate + 0.0079397 Spermidine + 0.0079397 5,6,7,8-Tetrahydrofolate + 0.0079397 Thiamine diphosphate + 0.18684 L-threonine + 0.054496 L-tryptophan + 0.11104 L-tyrosine + 0.0018061 Undecaprenyl diphosphate + 0.028225 UTP + 0.30772 L-valine + 0.0079397 Zinc → 0.0072242 Peptidoglycan polymer (n-1 subunits) + 41.257 ADP + 0.0079397 apoprotein + Produced biomass + 0.0079397 Cobinamide + 0.0079397 5,6-Dimethylbenzimidazole + 45.354 H2O + 41.2491 phosphate + 0.18489 Diphosphate  (cytosol)

21. Trimethylamine N-oxide reductase menaquinol 8 (extracellular) irreversible, periplasmatic
   H+ [periplasm] + Menaquinol 8 [cytosol] + Trimethylamine N-oxide [periplasm] → H2O [periplasm] + Menaquinone 8 [cytosol] + trimethylamine [periplasm]

22. Trimethylamine N-oxide reductase demethylmenaquinol 8 (extracellular), periplasmatic
   2-Demethylmenaquinol 8 [cytosol] + H+ [periplasm] + Trimethylamine N-oxide [periplasm] ⇌ 2-Demethylmenaquinone 8 [cytosol] + H2O [periplasm] + trimethylamine [periplasm]

23. NADH dehydrogenase (demethylmenaquinone-8 & 0 protons), EC 1.6.5.3
   2-Demethylmenaquinone 8 + H+ + NADH → 2-Demethylmenaquinol 8 + NAD+  (cytosol)
   Genes: SMWW4_RS18315 or SMWW4_RS09580

Genes: SMWW4_RS16100, SMWW4_RS08735, SMWW4_RS23960, SMWW4_RS18315, SMWW4_RS09580, SMWW4_RS23015, SMWW4_RS23020